Butanoate metabolism in Geobacillus vulcani PSS1
Subsystem of AGORA 1.03 Geobacillus vulcani PSS1, a genome-scale metabolic model of Geobacillus vulcani PSS1. It holds 8 reactions and 21 genes.

reaction | equation | compartment | EC | gene rule | PMID
acetoin dehydrogenase complex | (R)-Acetoin + CoA + NAD+ ⇌ acetaldehyde + Acetyl-CoA + H+ + NADH | cytosol | - | - | -
(R)-3-Hydroxybutanoate:NAD+ oxidoreductase | (R)-3-hydroxybutyrate + NAD+ ⇌ acetoacetate + H+ + NADH | cytosol | 1.1.1.30 | g.241237.CDS.2078 | -
Butyrate kinase, reversible | ATP + butyrate ⇌ ADP + Butanoyl phosphate | cytosol | 2.7.2.7 | g.241237.CDS.2002 | -
Phosphate butyryltransferase (EC 2.3.1.19) | Butanoyl-CoA + phosphate ⇌ Butanoyl phosphate + CoA | cytosol | 2.3.1.19 | g.241237.CDS.2045 | -
Hydroxymethylglutaryl-CoA lyase | Hydroxymethylglutaryl-CoA → acetoacetate + Acetyl-CoA | cytosol | 4.1.3.4 | g.241237.CDS.3299 or g.241237.CDS.711 | -
acetoacetyl-CoA reductase reversible | Acetoacetyl-CoA + H+ + NADPH → (S)-3-hydroxybutanoyl-CoA(4-) + NADP+ | cytosol | - | (g.241237.CDS.1346 or g.241237.CDS.3212 or g.241237.CDS.3056 or g.241237.CDS.2525) or (g.241237.CDS.3056 or g.241237.CDS.2525 or g.241237.CDS.3212 or g.241237.CDS.1346) | -
acyl-CoA dehydrogenase (butanoyl-CoA) | crotonoyl-CoA(4-) + H+ + NADH ⇌ Butanoyl-CoA + NAD+ | cytosol | 1.3.1.44, 1.3.1.9, 1.3.99.2 | g.241237.CDS.1815 or g.241237.CDS.361 or g.241237.CDS.2899 or g.241237.CDS.591 or g.241237.CDS.1547 or g.241237.CDS.1629 or g.241237.CDS.1386 or g.241237.CDS.1793 or g.241237.CDS.1620 or g.241237.CDS.3495 or g.241237.CDS.2313 | -
acyl-CoA dehydrogenase (butanoyl-CoA) | Butanoyl-CoA + FAD → crotonoyl-CoA(4-) + FADH2 | cytosol | - | g.241237.CDS.3039 | -